Riboflavin metabolism - Bacillus sp. BS34A
KEGG pathway bacl00740
Organism: Bacillus sp. BS34A (Prokaryotes > Bacteria > Bacilli > Bacillus)
Genes are placed on KEGG's reference pathway by orthology. The organism may not use every step.
Class: Metabolism > Metabolism of cofactors and vitamins

## Riboflavin biosynthesis, plants and bacteria, GTP => riboflavin/FMN/FAD (module M00125, complete in this genome)
Step 1: GTP => 2,5-Diamino-6-(5-phospho-D-ribosylamino)pyrimidin-4(3H)-one. GTP + 4 H2O <=> Formate + 2,5-Diamino-6-(5-phospho-D-ribosylamino)pyrimidin-4(3H)-one + 2 Orthophosphate (R00425, EC 3.5.4.25). Catalysed by 3,4-dihydroxy 2-butanone 4-phosphate synthase / GTP cyclohydrolase II: ribA (BS34A_25570).
Step 2: 2,5-Diamino-6-(5-phospho-D-ribosylamino)pyrimidin-4(3H)-one => 5-Amino-6-(5'-phosphoribosylamino)uracil. 2,5-Diamino-6-(5-phospho-D-ribosylamino)pyrimidin-4(3H)-one + H2O <=> 5-Amino-6-(5'-phosphoribosylamino)uracil + Ammonia (R03459, EC 3.5.4.26). Catalysed by diaminohydroxyphosphoribosylaminopyrimidine deaminase / 5-amino-6-(5-phosphoribosylamino)uracil reductase: ribD (BS34A_25590).
Step 3: 5-Amino-6-(5'-phosphoribosylamino)uracil => 5-Amino-6-(5'-phospho-D-ribitylamino)uracil. 5-Amino-6-(5'-phospho-D-ribitylamino)uracil + NADP+ <=> 5-Amino-6-(5'-phosphoribosylamino)uracil + NADPH + H+ (R03458, EC 1.1.1.193). Catalysed by diaminohydroxyphosphoribosylaminopyrimidine deaminase / 5-amino-6-(5-phosphoribosylamino)uracil reductase: ribD.
Step 4: 5-Amino-6-(5'-phospho-D-ribitylamino)uracil => 5-Amino-6-(1-D-ribitylamino)uracil. 5-Amino-6-(5'-phospho-D-ribitylamino)uracil + H2O <=> 5-Amino-6-(1-D-ribitylamino)uracil + Orthophosphate (R07280, EC 3.1.3.104). Catalysed by 5-amino-6-(5-phospho-D-ribitylamino)uracil phosphatase: yitU (BS34A_12300), ywpJ_2 (BS34A_38980), ywpJ_1 (BS34A_04650).
Step 5: New starting compound: D-Ribulose 5-phosphate => L-3,4-Dihydroxybutan-2-one 4-phosphate. D-Ribulose 5-phosphate <=> L-3,4-Dihydroxybutan-2-one 4-phosphate + Formate (R07281, EC 4.1.99.12). Catalysed by 3,4-dihydroxy 2-butanone 4-phosphate synthase / GTP cyclohydrolase II: ribA.
Step 6: 5-Amino-6-(1-D-ribitylamino)uracil + L-3,4-Dihydroxybutan-2-one 4-phosphate => 6,7-Dimethyl-8-(D-ribityl)lumazine. 5-Amino-6-(1-D-ribitylamino)uracil + L-3,4-Dihydroxybutan-2-one 4-phosphate <=> 6,7-Dimethyl-8-(D-ribityl)lumazine + 2 H2O + Orthophosphate (R04457, EC 2.5.1.78). Catalysed by 6,7-dimethyl-8-ribityllumazine synthase: ribH (BS34A_25560).
Step 7: 6,7-Dimethyl-8-(D-ribityl)lumazine => Riboflavin. 2 6,7-Dimethyl-8-(D-ribityl)lumazine <=> Riboflavin + 5-Amino-6-(1-D-ribitylamino)uracil (R00066, EC 2.5.1.9). Catalysed by riboflavin synthase: ribE (BS34A_25580).
Step 8: Riboflavin => FMN. ATP + Riboflavin <=> ADP + FMN (R00549, EC 2.7.1.26). Catalysed by riboflavin kinase: rbfK (BS34A_31950); riboflavin kinase / FMN adenylyltransferase: ribC (BS34A_18350).
Step 9: FMN => FAD. ATP + FMN <=> Diphosphate + FAD (R00161, EC 2.7.7.2). Catalysed by riboflavin kinase / FMN adenylyltransferase: ribC.

## Further reactions
  FMN => Reduced FMN. Reduced FMN + NAD+ <=> FMN + NADH + H+ (R05705, EC 1.5.1.39). Catalysed by FMN reductase [NAD(P)H]: ycnD (BS34A_04440).
  Dimethylallyl phosphate + Reduced FMN => Prenylated FMNH2. Dimethylallyl phosphate + Reduced FMN <=> Prenylated FMNH2 + Orthophosphate (R11225, EC 2.5.1.129). Catalysed by flavin prenyltransferase: yclB (BS34A_04190).
  FMN => Reduced FMN. Reduced FMN + NADP+ <=> FMN + NADPH + H+ (R05706, EC 1.5.1.38, 1.5.1.39). Catalysed by FMN reductase (NADPH): nfrA (BS34A_41290); FMN reductase [NAD(P)H]: ycnD.
  Dimethylallyl diphosphate => Dimethylallyl phosphate. Dimethylallyl diphosphate + H2O <=> Dimethylallyl phosphate + Orthophosphate (R12896, EC 3.6.1.-). Catalysed by ADP-ribose diphosphatase: nudF (BS34A_25940).
  Prenol => Dimethylallyl phosphate. Prenol + ATP <=> Dimethylallyl phosphate + ADP (R12897, EC 2.7.1.-). Catalysed by hydroxyethylthiazole kinase: thiM (BS34A_41490).

## Modules complete in this genome
  Riboflavin biosynthesis, plants and bacteria, GTP => riboflavin/FMN/FAD (M00125)
